One subsystem of SRR9274674.asm1 (Gibbons-Lab/2021_microbiome_course_data), a genome-scale metabolic model of an organism or community that the file does not name: 15 reactions and 20 genes.
The model file names no subsystems; reactions are grouped by the subsystem or pathway that their identifiers have in BiGG, VMH, KEGG or MetaCyc, so a group may be only a fragment of its pathway.

- D-Glucose 6-phosphate + NADP+ <-> 6-phospho-D-glucono-1,5-lactone + H+ + NADPH in the cytosol. Glucose 6-phosphate dehydrogenase (EC 1.1.1.363, 1.1.1.49), encoded by k141_419_13.
- 6-phospho-D-glucono-1,5-lactone + H2O -> 6-Phospho-D-gluconate + H+ in the cytosol. 6-phosphogluconolactonase (EC 3.1.1.31), encoded by k141_135_266 or k141_419_12 or k141_419_13 or k141_441_200 or k141_61_83.
- 6-Phospho-D-gluconate -> 2-Dehydro-3-deoxy-D-gluconate 6-phosphate + H2O in the cytosol. 6-phosphogluconate dehydratase (EC 4.2.1.12), encoded by k141_296_59.
- 2-Dehydro-3-deoxy-D-gluconate 6-phosphate -> Glyceraldehyde 3-phosphate + Pyruvate in the cytosol. 2-dehydro-3-deoxy-phosphogluconate aldolase (EC 4.1.2.14, 4.1.2.55), encoded by k141_230_67.
- Glyceraldehyde 3-phosphate + Sedoheptulose 7-phosphate <-> D-Erythrose 4-phosphate + D-Fructose 6-phosphate in the cytosol. Transaldolase (EC 2.2.1.2), encoded by k141_121_2.
- Sedoheptulose 1,7-bisphosphate <-> Dihydroxyacetone phosphate + D-Erythrose 4-phosphate in the cytosol. Sedoheptulose 1,7-bisphosphate D-glyceraldehyde-3-phosphate-lyase (EC 4.1.2.13), encoded by k141_136_15.
- D-Erythrose 4-phosphate + D-Xylulose 5-phosphate <-> D-Fructose 6-phosphate + Glyceraldehyde 3-phosphate in the cytosol. Transketolase (EC 2.2.1.1), encoded by k141_300_16 or k141_52_65 or (k141_300_16 and k141_300_17).
- Alpha-D-Ribose 5-phosphate + D-Xylulose 5-phosphate <-> Glyceraldehyde 3-phosphate + Sedoheptulose 7-phosphate in the cytosol. Transketolase (EC 2.2.1.1), encoded by k141_300_16 or k141_52_65 or (k141_300_16 and k141_300_17).
- ATP + Sedoheptulose 7-phosphate -> ADP + H+ + Sedoheptulose 1,7-bisphosphate in the cytosol. Phosphofructokinase (s7p) (EC 2.7.1.11), encoded by k141_135_29 or k141_296_76.
- H2O + Sedoheptulose 1,7-bisphosphate -> Phosphate + Sedoheptulose 7-phosphate in the cytosol. Sedoheptulose-bisphosphatase (EC 3.1.3.11, 3.1.3.37), encoded by k141_419_20.
- 6-Phospho-D-gluconate + NADP+ -> CO2 + NADPH + D-Ribulose 5-phosphate in the cytosol. Phosphogluconate dehydrogenase (EC 1.1.1.351, 1.1.1.44), encoded by k141_419_14.
- D-Ribulose 5-phosphate <-> D-Xylulose 5-phosphate in the cytosol. Ribulose 5-phosphate 3-epimerase (EC 5.1.3.1), encoded by k141_323_38.
- Alpha-D-Ribose 5-phosphate <-> D-Ribulose 5-phosphate in the cytosol. Ribose-5-phosphate isomerase (EC 5.3.1.6), encoded by k141_409_26 or k141_52_64.
- D-Glucose 6-phosphate <-> Beta D glucose 6 phosphate in the cytosol. Glucose 6 phosphate isomerase (EC 5.1.3.15, 5.3.1.9), encoded by k141_296_15.
- Beta D glucose 6 phosphate + NADP+ -> 6-phospho-D-glucono-1,5-lactone + H+ + NADPH in the cytosol. Beta-D-Glucose-6-phosphate NADP+ 1-oxoreductase (EC 1.1.1.363, 1.1.1.49), encoded by k141_419_13.

Subsystem: Pentose phosphate pathway